Path2Models BMID000000141073: Aminoacyl-tRNA biosynthesis
Organism: Mycobacterium gilvum (strain PYR-GCK)
25 reactions and 48 genes.
The model assigns no subsystems; reactions are grouped by the KEGG pathway of their KEGG reaction, so a group may be only a fragment of its pathway. Arrows are two-way because the pipeline did not curate directions.

1. 10-Formyltetrahydrofolate:L-methionyl-tRNA N-formyltransferase (MNXR55425_i), EC 2.1.2.9
   (6S)-5,6,7,8-tetrahydrofolate + N-formylmethionyl-tRNA(fMet) <-> 10-formyltetrahydrofolate(2-) + Met-tRNA(Met)  (intracellular)
   Genes: Mflv_3730

2. L-Methionine:tRNAMet ligase (AMP-forming) (MNXR48613_i), EC 6.1.1.10
   H(+) + diphosphate(3-) + AMP + Met-tRNA(Met) <-> ATP + L-methionine zwitterion + tRNA(Met)  (intracellular)
   Genes: Mflv_1930 or MetaCyc_GHK8_1949_MONOMER

3. L-Cysteine:tRNA(Cys) ligase (AMP-forming) (MNXR55176_i), EC 6.1.1.16
   H(+) + ATP + L-cysteine zwitterion + tRNA(Cys) <-> diphosphate(3-) + AMP + L-cysteinyl-tRNA(Cys)  (intracellular)
   Genes: Mflv_1446 or MetaCyc_GHK8_1458_MONOMER or MetaCyc_GHK8_3085_MONOMER

4. L-glutamate:tRNA(Glu) ligase (AMP-forming) (MNXR48752_i), EC 6.1.1.17, 6.1.1.24
   ATP + L-glutamate + tRNA(Glu) <-> diphosphate(3-) + AMP + L-glutamyl-tRNA(Glu)  (intracellular)
   Genes: Mflv_1233 or Mflv_4229 or MetaCyc_GHK8_1241_MONOMER or MetaCyc_GHK8_4277_MONOMER

5. Glu-tRNA(Gln):L-glutamine amido-ligase(ADP-forming) (MNXR59559_i), EC 6.3.5.7
   H2O + ATP + L-glutamine zwitterion + L-glutamyl-tRNA(Glu) <-> 2 H(+) + ADP + L-glutamate + Gln-tRNA(Gln) + phosphate  (intracellular)
   Genes: Mflv_4244 or Mflv_4246 or MetaCyc_GHK8_4292_MONOMER or MetaCyc_GHK8_4294_MONOMER

6. L-Glutamine:tRNA(Gln) ligase (AMP-forming) (MNXR35885_i), EC 6.1.1.18
   H(+) + diphosphate(3-) + AMP + Gln-tRNA(Gln) <-> ATP + L-glutamine zwitterion + tRNA(Gln)  (intracellular)

7. Asp-tRNA(Asn):L-glutamine amido-ligase (ADP-forming) (MNXR36000_i), EC 6.3.5.6
   H2O + ATP + L-glutamine zwitterion + L-aspartyl-tRNA(Asn) <-> 2 H(+) + ADP + L-glutamate + Asn-tRNA(Asn) + phosphate  (intracellular)
   Genes: Mflv_4244 or Mflv_4246

8. L-Asparagine:tRNA(Asn) ligase (AMP-forming) (MNXR48605_i), EC 6.1.1.22
   H(+) + diphosphate(3-) + AMP + Asn-tRNA(Asn) <-> L-asparagine zwitterion + ATP + tRNA(Asn)  (intracellular)

9. L-Glutamate:tRNA(Gln) ligase (AMP-forming) (MNXR59509_i), EC 6.1.1.24
   H(+) + ATP + tRNA(Gln) + L-glutamate <-> diphosphate(3-) + AMP + L-glutamyl-tRNA(Glu)  (intracellular)
   Genes: MetaCyc_GHK8_4277_MONOMER

10. L-Isoleucine:tRNA(Ile) ligase (AMP-forming) (MNXR48610_i), EC 6.1.1.5
   H(+) + diphosphate(3-) + AMP + L-isoleucyl-tRNA(Ile) <-> L-isoleucine zwitterion + ATP + tRNA(Ile)  (intracellular)
   Genes: Mflv_3644 or MetaCyc_GHK8_3686_MONOMER

11. L-Histidine:tRNA(His) ligase (AMP-forming) (MNXR48609_i), EC 6.1.1.21
   H(+) + diphosphate(3-) + AMP + L-histidyl-tRNA(His) <-> L-histidine zwitterion + ATP + tRNA(His)  (intracellular)
   Genes: Mflv_3809 or MetaCyc_GHK8_3851_MONOMER

12. L-Phenylalanine:tRNA(Ala) ligase (AMP-forming) (MNXR48614_i), EC 6.1.1.20
   H(+) + diphosphate(3-) + AMP + L-phenylalanyl-tRNA(Phe) <-> ATP + tRNA(Phe) + L-phenylalanine  (intracellular)
   Genes: Mflv_3532 or Mflv_3533 or MetaCyc_GHK8_3572_MONOMER or MetaCyc_GHK8_3573_MONOMER

13. L-Arginine:tRNA(Arg) ligase (AMP-forming) (MNXR48603_i), EC 6.1.1.19
   2 H(+) + diphosphate(3-) + AMP + Arg-tRNA(Arg) <-> ATP + L-argininium(1+) + tRNA(Arg)  (intracellular)
   Genes: Mflv_2296 or MetaCyc_GHK8_2318_MONOMER

14. glycine:tRNA(Gly) ligase (AMP-forming) (MNXR48608_i), EC 6.1.1.14
   H(+) + diphosphate(3-) + AMP + glycyl-tRNA(Gly) <-> glycine + ATP + tRNA(Gly)  (intracellular)
   Genes: Mflv_2719 or MetaCyc_GHK8_2750_MONOMER

15. L-Aspartate:tRNA(Asp) ligase (AMP-forming) (MNXR55086_i), EC 6.1.1.12, 6.1.1.23
   ATP + L-aspartate(1-) + tRNA(Asp) <-> diphosphate(3-) + AMP + L-aspartyl-tRNA(Asn)  (intracellular)
   Genes: Mflv_3785 or MetaCyc_GHK8_3827_MONOMER

16. L-Serine:tRNA(Ser) ligase (AMP-forming) (MNXR48615_i), EC 6.1.1.11
   H(+) + diphosphate(3-) + AMP + L-seryl-tRNA(Ser) <-> ATP + L-serine + tRNA(Ser)  (intracellular)
   Genes: Mflv_1150 or MetaCyc_GHK8_1154_MONOMER

17. L-serine:tRNASec ligase (AMP-forming) (MNXR60695_i), EC 6.1.1.11
   H(+) + ATP + L-serine + tRNA(Sec) <-> diphosphate(3-) + AMP + L-seryl-tRNA(Sec)  (intracellular)
   Genes: Mflv_1150 or MetaCyc_GHK8_1154_MONOMER

18. L-Valine:tRNAVal ligase (AMP-forming) (MNXR50045_i), EC 6.1.1.9
   H(+) + diphosphate(3-) + AMP + L-valyl-tRNA(Val) <-> L-valine zwitterion + ATP + tRNA(Val)  (intracellular)
   Genes: Mflv_2630 or MetaCyc_GHK8_2661_MONOMER

19. L-Alanine:tRNA(Ala) ligase (AMP-forming) (MNXR39686_i), EC 6.1.1.7
   H(+) + diphosphate(3-) + AMP + Ala-tRNA(Ala) <-> ATP + L-alanine zwitterion + tRNA(Ala)  (intracellular)
   Genes: Mflv_3763 or MetaCyc_GHK8_3805_MONOMER

20. L-Lysine:tRNALys ligase (AMP-forming) (MNXR55679_i), EC 6.1.1.6
   H(+) + ATP + L-lysinium(1+) + MNXM95609 <-> diphosphate(3-) + AMP + L-lysyl-tRNA(Lys)  (intracellular)
   Genes: Mflv_1428 or Mflv_3544 or MetaCyc_GHK8_1440_MONOMER or MetaCyc_GHK8_3584_MONOMER

21. L-Leucine:tRNA(Leu) ligase (AMP-forming) (MNXR48611_i), EC 6.1.1.4
   H(+) + diphosphate(3-) + AMP + Leu-tRNA(Leu) <-> L-leucine zwitterion + ATP + tRNA(Leu)  (intracellular)
   Genes: Mflv_0853 or MetaCyc_GHK8_857_MONOMER

22. L-Threonine:tRNA(Thr) ligase (AMP-forming) (MNXR48616_i), EC 6.1.1.3
   H(+) + diphosphate(3-) + AMP + L-threonyl-tRNA(Thr) <-> L-threonine zwitterion + ATP + tRNA(Thr)  (intracellular)
   Genes: Mflv_3838 or MetaCyc_GHK8_3880_MONOMER

23. L-Tryptophan -tRNA(Trp) ligase (AMP-forming) (MNXR48617_i), EC 6.1.1.2
   H(+) + diphosphate(3-) + AMP + L-tryptophyl-tRNA(Trp) <-> ATP + tRNA(Trp) + L-tryptophan zwitterion  (intracellular)
   Genes: Mflv_4871 or MetaCyc_GHK8_4921_MONOMER

24. L-Tyrosine:tRNA(Tyr) ligase (AMP-forming) (MNXR39679_i), EC 6.1.1.1
   H(+) + diphosphate(3-) + AMP + L-tyrosyl-tRNA(Tyr) <-> ATP + L-tyrosine zwitterion + tRNA(Tyr)  (intracellular)
   Genes: Mflv_3513 or MetaCyc_GHK8_3553_MONOMER

25. L-proline:tRNA(Pro) ligase (AMP-forming) (MNXR39691_i), EC 6.1.1.15
   H(+) + diphosphate(3-) + AMP + L-prolyl-tRNA(Pro) <-> L-proline + ATP + tRNA(Pro)  (intracellular)
   Genes: Mflv_4045 or MetaCyc_GHK8_4091_MONOMER